Cardiolipin Biosynthesis CL(14:0/22:6(4Z,7Z,10Z,13Z,16Z,19Z)/16:1(9Z)/14:0) (SMP0299387)

Organism: Mus musculus
Category: Metabolite Pathway / Metabolic

Description
Cardiolipin (CL) is an important component of the inner mitochondrial membrane where it constitutes about 20% of the total lipid composition. It is essential for the optimal function of numerous enzymes that are involved in mitochondrial energy metabolism (Wikipedia). Cardiolipin biosynthesis occurs mainly in the mitochondria, but there also exists an alternative synthesis route for CDP-diacylglycerol that takes place in the endoplasmic reticulum. This second route may supplement this pathway. All membrane-localized enzymes are coloured dark green in the image. First, dihydroxyacetone phosphate (or glycerone phosphate) from glycolysis is used by the cytosolic enzyme glycerol-3-phosphate dehydrogenase [NAD(+)] to synthesize sn-glycerol 3-phosphate. Second, the mitochondrial outer membrane enzyme glycerol-3-phosphate acyltransferase esterifies an acyl-group to the sn-1 position of sn-glycerol 3-phosphate to form 1-acyl-sn-glycerol 3-phosphate (lysophosphatidic acid or LPA). Third, the enzyme 1-acyl-sn-glycerol-3-phosphate acyltransferase converts LPA into phosphatidic acid (PA or 1,2-diacyl-sn-glycerol 3-phosphate) by esterifying an acyl-group to the sn-2 position of the glycerol backbone. PA is then transferred to the inner mitochondrial membrane to continue cardiolipin synthesis. Fourth, magnesium-dependent phosphatidate cytidylyltransferase catalyzes the conversion of PA into CDP-diacylglycerol. Fifth, CDP-diacylglycerol--glycerol-3-phosphate 3-phosphatidyltransferase synthesizes phosphatidylglycerophosphate (PGP). Sixth, phosphatidylglycerophosphatase and protein-tyrosine phosphatase dephosphorylates PGP to form phosphatidylglycerol (PG). Last, cardiolipin synthase catalyzes the synthesis of cardiolipin by transferring a phosphatidyl group from a second CDP-diacylglycerol to PG. It requires a divalent metal cation cofactor.

References
PMID 3027100, PMID 3755721, PMID 3015943, PMID 1721057, PMID 16682971, PMID 16141072